Fatty acid degradation in Desulfobacula toluolica (strain DSM 7467 / Tol2)
Subsystem of Path2Models BMID000000142532, a genome-scale metabolic model of Desulfobacula toluolica (strain DSM 7467 / Tol2). It holds 12 reactions and 10 genes.
The model assigns no subsystems; reactions are grouped by the KEGG pathway of their KEGG reaction, so a group may be only a fragment of its pathway. Arrows are two-way because the pipeline did not curate directions.

1. (S)-3-Hydroxybutanoyl-CoA:NAD+ oxidoreductase, EC 1.1.1.157, 1.1.1.211, 1.1.1.35
   H(+) + NADH(2-) + acetoacetyl-CoA(4-) <-> (S)-3-hydroxybutanoyl-CoA(4-) + NAD(+)  (intracellular)
   Genes: TOL2_C01680 or TOL2_C06780

2. (S)-3-Hydroxybutanoyl-CoA hydro-lyase, EC 4.2.1.-, 4.2.1.116, 4.2.1.17, 4.2.1.55
   H2O + crotonoyl-CoA(4-) <-> (S)-3-hydroxybutanoyl-CoA(4-)  (intracellular)
   Genes: TOL2_C18410

3. (S)-hydroxyhexanoyl-CoA:NAD+ oxidoreductase, EC 1.1.1.211, 1.1.1.35
   H(+) + NADH(2-) + 3-oxohexanoyl-CoA <-> (S)-3-hydroxyhexanoyl-CoA + NAD(+)  (intracellular)
   Genes: TOL2_C01680

4. (S)-hydroxyoctanoyl-CoA:NAD+ oxidoreductase, EC 1.1.1.211, 1.1.1.35
   H(+) + NADH(2-) + 3-oxooctanoyl-CoA <-> (S)-3-hydroxyoctanoyl-CoA + NAD(+)  (intracellular)
   Genes: TOL2_C01680

5. (S)-hydroxydecanoyl-CoA:NAD+ oxidoreductase, EC 1.1.1.211, 1.1.1.35
   H(+) + NADH(2-) + 3-oxodecanoyl-CoA <-> (S)-3-hydroxydecanoyl-CoA + NAD(+)  (intracellular)
   Genes: TOL2_C01680

6. (S)-3-hydroxydodecanoyl-CoA:NAD+ oxidoreductase, EC 1.1.1.211, 1.1.1.35
   H(+) + NADH(2-) + 3-oxolauroyl-CoA <-> (S)-3-hydroxylauroyl-CoA + NAD(+)  (intracellular)
   Genes: TOL2_C01680

7. primary_alcohol:NAD+ oxidoreductase, EC 1.1.1.1, 1.1.1.71
   H(+) + NADH(2-) + aldehyde <-> NAD(+) + a primary alcohol  (intracellular)
   Genes: TOL2_C28120

8. (S)-3-Hydroxytetradecanoyl-CoA:NAD+ oxidoreductase, EC 1.1.1.211, 1.1.1.35
   H(+) + NADH(2-) + 3-oxotetradecanoyl-CoA <-> (S)-3-hydroxytetradecanoyl-CoA + NAD(+)  (intracellular)
   Genes: TOL2_C01680

9. (S)-3-Hydroxyhexadecanoyl-CoA:NAD+ oxidoreductase, EC 1.1.1.211, 1.1.1.35
   H(+) + NADH(2-) + 3-oxopalmitoyl-CoA(4-) <-> NAD(+) + (S)-3-hydroxypalmitoyl-CoA  (intracellular)
   Genes: TOL2_C01680

10. butanoyl-CoA:acetyl-CoA C-butanoyltransferase, EC 2.3.1.155, 2.3.1.16, 2.3.1.9
   CoA + 3-oxohexanoyl-CoA <-> acetyl-CoA(4-) + butanoyl-CoA  (intracellular)
   Genes: TOL2_C06770 or TOL2_C11420 or TOL2_C23660 or TOL2_C35070

11. Acetyl-CoA:acetyl-CoA C-acetyltransferase, EC 2.3.1.16, 2.3.1.9
   CoA + acetoacetyl-CoA(4-) <-> 2 acetyl-CoA(4-)  (intracellular)
   Genes: TOL2_C06770 or TOL2_C11420 or TOL2_C23660 or TOL2_C35070

12. Palmitate:CoA ligase (AMP-forming), EC 6.2.1.12, 6.2.1.3
   diphosphate(3-) + AMP + palmitoyl-CoA <-> palmitate + CoA + ATP  (intracellular)
   Genes: TOL2_C06860 or TOL2_C37120

Genes: TOL2_C01680, TOL2_C06780, TOL2_C06770, TOL2_C11420, TOL2_C23660, TOL2_C35070, TOL2_C28120, TOL2_C06860, TOL2_C37120, TOL2_C18410